Butanoate metabolism in Pseudoalteromonas arctica A 37 1 2
Subsystem of AGORA2 Pseudoalteromonas arctica A 37 1 2, a genome-scale metabolic model of Pseudoalteromonas arctica A 37 1 2, version 2.01. It holds 6 reactions and 8 genes.
Reactions are grouped by the subsystem they have in other AGORA2 strains.

1. (S)-3-Hydroxybutanoyl-coa[c] 3-epimerase (3HBCOAE), EC 5.1.2.3
   (S)-3-hydroxybutanoyl-CoA(4-) <-> (R)-3-hydroxybutanoyl-CoA(4-)  (cytoplasm)
   Genes: fadB or fadJ
   MetaNetX MNXR6494

2. acyl-CoA dehydrogenase (hexanoyl-CoA) (ACOAD2), EC 1.3.8.1
   H+ + trans-Hex-2-enoyl-CoA + NADH <-> Hexanoyl-CoA (n-C6:0CoA) + NAD+  (cytoplasm)
   Genes: PARC_RS19840 or fadE or PARC_RS11180
   MetaNetX MNXR413

3. Hydroxymethylglutaryl-CoA lyase (HMGL), EC 4.1.3.4
   Hydroxymethylglutaryl-CoA -> Acetoacetate + Acetyl-CoA  (cytoplasm)
   Genes: PARC_RS09140
   MetaNetX MNXR2984

4. succinate-semialdehyde dehydrogenase (NAD), reversible (SSALxr), EC 1.2.1.16, 1.2.1.24
   H2O + NAD+ + Succinic semialdehyde <-> 2 H+ + NADH + Succinate  (cytoplasm)
   Genes: PARC_RS03755
   MetaNetX MNXR4909

5. acyl-CoA dehydrogenase (butanoyl-CoA) (ACOAD1), EC 1.3.8.1
   crotonoyl-CoA(4-) + H+ + NADH <-> Butanoyl-CoA + NAD+  (cytoplasm)
   Genes: fadE or PARC_RS19840 or PARC_RS11180
   MetaNetX MNXR410

6. acyl-CoA dehydrogenase (butanoyl-CoA) (ACOAD1fi)
   Butanoyl-CoA + FAD -> crotonoyl-CoA(4-) + FADH2  (cytoplasm)
   Genes: PARC_RS09120